# Cardiolipin Biosynthesis CL(8:0/23:0/i-24:0/a-25:0) (SMP0288100)

Organism: Homo sapiens
Category: Metabolite Pathway / Metabolic

## Description
Cardiolipin (CL) is an important component of the inner mitochondrial membrane where it constitutes about 20% of the total lipid composition. It is essential for the optimal function of numerous enzymes that are involved in mitochondrial energy metabolism (Wikipedia). Cardiolipin biosynthesis occurs mainly in the mitochondria, but there also exists an alternative synthesis route for CDP-diacylglycerol that takes place in the endoplasmic reticulum. This second route may supplement this pathway. All membrane-localized enzymes are coloured dark green in the image. First, dihydroxyacetone phosphate (or glycerone phosphate) from glycolysis is used by the cytosolic enzyme glycerol-3-phosphate dehydrogenase [NAD(+)] to synthesize sn-glycerol 3-phosphate. Second, the mitochondrial outer membrane enzyme glycerol-3-phosphate acyltransferase esterifies an acyl-group to the sn-1 position of sn-glycerol 3-phosphate to form 1-acyl-sn-glycerol 3-phosphate (lysophosphatidic acid or LPA). Third, the enzyme 1-acyl-sn-glycerol-3-phosphate acyltransferase converts LPA into phosphatidic acid (PA or 1,2-diacyl-sn-glycerol 3-phosphate) by esterifying an acyl-group to the sn-2 position of the glycerol backbone. PA is then transferred to the inner mitochondrial membrane to continue cardiolipin synthesis. Fourth, magnesium-dependent phosphatidate cytidylyltransferase catalyzes the conversion of PA into CDP-diacylglycerol. Fifth, CDP-diacylglycerol--glycerol-3-phosphate 3-phosphatidyltransferase synthesizes phosphatidylglycerophosphate (PGP). Sixth, phosphatidylglycerophosphatase and protein-tyrosine phosphatase dephosphorylates PGP to form phosphatidylglycerol (PG). Last, cardiolipin synthase catalyzes the synthesis of cardiolipin by transferring a phosphatidyl group from a second CDP-diacylglycerol to PG. It requires a divalent metal cation cofactor.

## Reactions among these elements
1. Dihydroxyacetone phosphate + NADH => Glycerol 3-phosphate + NAD; catalysed by Glycerol-3-phosphate dehydrogenase [NAD(+)], cytoplasmic (GPD1)
2. Octanoyl-CoA + Glycerol 3-phosphate => Coenzyme A + LysoPA(8:0/0:0); catalysed by Glycerol-3-phosphate acyltransferase (GPAM)

## Proteins
Glycerol-3-phosphate dehydrogenase [NAD(+)], cytoplasmic (GPD1, P21695); 1-Acyl-sn-glycerol-3-phosphate acyltransferase epsilon (AGPAT5, Q9NUQ2); Phosphatidate cytidylyltransferase 2 (CDS2, O95674); CDP-diacylglycerol--glycerol-3-phosphate 3-phosphatidyltransferase, mitochondrial (PGS1, Q32NB8); Phosphatidylglycerophosphatase and protein-tyrosine phosphatase 1 (PTPMT1, Q8WUK0); Cardiolipin synthase (CRLS1, Q9UJA2); Glycerol-3-phosphate acyltransferase

## Genes in the diagram
GPAM

## Metabolites
CDP-DG(i-24:0/a-25:0); Coenzyme A; Cytidine monophosphate; Cytidine triphosphate; Dihydroxyacetone phosphate; Glycerol 3-phosphate; Hydrogen Ion; LysoPA(8:0/0:0); NAD; NADH; Octanoyl-CoA; PG(16:0/16:0); Phosphate; Pyrophosphate; Water

## References
PMID 16678169, PMID 21173190, PMID 22409430, PMID 18238778, PMID 16460752, PMID 24549054, PMID 7772607, PMID 14702039, PMID 17974005